SRR9220573.asm1 (Gibbons-Lab/2021_microbiome_course_data), a genome-scale metabolic model of an organism or community that the file does not name: subsystems with one or two reactions
The model file names no subsystems; reactions are grouped by the subsystem or pathway that their identifiers have in BiGG, VMH, KEGG or MetaCyc, so a group may be only a fragment of its pathway.

- (R)-Propane-1,2-diol → H2O + Propanal in the cytosol. R Propane 1 2 diol dehydratase, encoded by k141_12_544 and k141_12_545 and k141_12_546 and k141_12_547 and k141_12_548.
- CoA + NAD+ + Propanal → H+ + NADH + Propanoyl-CoA in the cytosol. Methylmalonate-semialdehyde dehydrogenase (propanol) (EC 1.2.1.87), encoded by k141_12_128 or k141_12_537.
Subsystem: 1 2 Propanediol Catabolism

- H+ + L-Lactaldehyde + NADPH ⇌ 1,3-Propanediol + NADP+ in the cytosol. 1,3-propanediol dehydrogenase, encoded by k141_32_289.
- D-Mannose ⇌ D-Glucose in the cytosol. Manose epimerase, encoded by k141_24_124.
Subsystem: Alternate Carbon

- 2-Dehydropantoate ⇌ 3-Methyl-2-oxobutanoate + Formaldehyde in the cytosol. 2-dehydropantoate formaldehyde-lyase (3-methyl-2-oxobutanoate-forming) (EC 2.1.2.11, 4.1.2.12), encoded by k141_32_59.
- Beta-Alanine + ATP + (R)-Pantoate → AMP + H+ + (R)-Pantothenate + Diphosphate in the cytosol. Pantoate---beta-alanine ligase (EC 6.3.2.1), encoded by k141_32_60.
Subsystem: Pantothenate and CoA biosynthesis

- 2-Oxoglutarate + H+ + Isochorismate ⇌ 2-Succinyl-6-hydroxy-2,4-cyclohexadiene-1-carboxylate + CO2 + Pyruvate in the cytosol. 2 succinyl 6 hydroxy 2 4 cyclohexadiene 1 carboxylate synthase (EC 2.2.1.9, 2.5.1.64, 4.1.1.71, 4.1.3.-, 4.2.99.20), encoded by k141_12_308.
- All-trans-Heptaprenyl diphosphate + Isopentenyl diphosphate → All-trans-Octaprenyl diphosphate + Diphosphate in the cytosol. R05611, encoded by k141_32_446.
Subsystem: Ubiquinone and other terpenoid-quinone biosynthesis

- 2-Oxoglutarate + Beta-Alanine ⇌ L-Glutamate + Malonate semialdehyde in the cytosol. 3-Aminopropanoate 2-oxoglutarate aminotransferase, encoded by k141_34_60.
Subsystem: Alanine, aspartate and glutamate metabolism

- (S)-3-Methyl-2-oxopentanoate + H+ → 2 methylbutyraldehyde + CO2 in the cytosol. 3 Methyl 2 oxopentanoate decarboxylase (EC 4.1.1.72), encoded by k141_12_188.
Subsystem: Complex Alcohol Metabolism

- CoA + 3-Oxoadipyl-CoA → Acetyl-CoA + Succinyl-CoA in the cytosol. 3-oxoadipyl-CoA thiolase (EC 2.3.1.16, 2.3.1.174), encoded by k141_16_269 or k141_20_103.
- 4-Carboxymuconolactone + H+ → 5-Oxo-4,5-dihydrofuran-2-acetate + CO2 in the cytosol. 4 carboxymuconolactone decarboxylase (EC 4.1.1.44), encoded by k141_20_100.
Subsystem: Benzoate degradation

- 4-Aminobutanal + H2O + NADP+ ⇌ 4-Aminobutanoate + 2 H+ + NADPH in the cytosol. 4-Aminobutyraldehyde:NAD+ oxidoreductase (EC 1.2.1.3), encoded by k141_20_68 or k141_32_491 or k141_39_231 or k141_9_173.
Subsystem: Urea cycle and metabolism of amino groups

- 4-Hydroxy-benzyl alcohol + NAD+ ⇌ 4-Hydroxybenzaldehyde + H+ + NADH in the cytosol. 4 hydroxy benzyl alcohol dehydrogenase, no gene assigned.
Subsystem: Cofactor and Prosthetic Group Biosynthesis, Thiamine Metabolism

- Acetoacetyl-CoA + H+ + NADPH ⇌ (R)-3-Hydroxybutyryl-CoA + NADP+ in the cytosol. Acetoacetyl CoA reductase (EC 1.1.1.36), encoded by k141_23_131 or k141_9_155.
Subsystem: PHB byosynthesis

- Acetyl-CoA + 2-Oxoglutarate + H2O + 2 H+ ⇌ CoA + 2 Hydroxybutane 1 2 4 tricarboxylate C7H7O7 in the cytosol. AACT, encoded by k141_32_124.
- 2,3-Dihydrodipicolinate + H+ + NADH → NAD+ + 2,3,4,5-Tetrahydrodipicolinate in the cytosol. Dihydrodipicolinate reductase (NADH) reversible (EC 1.3.1.26), encoded by k141_32_167.
Subsystem: Lysine biosynthesis

- N-Acetyl-D-glucosamine 6-phosphate ⇌ N-Acetyl-D-glucosamine 1-phosphate in the cytosol. Phosphoacetylglucosamine mutase (EC 5.4.2.3), encoded by k141_32_435.
Subsystem: Aminosugars metabolism

- 2-(alpha-Hydroxyethyl)thiamine diphosphate + Pyruvate → (S)-2-Acetolactate + Thiamine diphosphate in the cytosol. Acetolactate synthase (step 2), encoded by k141_12_188 or k141_32_121 or k141_32_122 or k141_32_85.
Subsystem: Amino acid metabolism: Valine, Leucine and Isoleucine biosynthesis

- R Acetoin + CoA + NAD+ → Acetaldehyde + Acetyl-CoA + H+ + NADH in the cytosol. Acetoin dehydrogenase, encoded by k141_21_4 or k141_32_83.
Subsystem: Alternate Carbon, Butanediol Metabolism

- Adenosyl cobinamide + H2O ⇌ Adenosyl-cobyric acid + 1-Aminopropan-2-ol in the cytosol. MNXR85327 (EC 3.5.1.90), encoded by k141_12_517.
Subsystem: Vitamins & Cofactor Biosynthesis

- 5-amino-1-(5-phospho-D-ribosyl)imidazole + 2 H+ → 4-Amino-5-hydroxymethyl-2-methylpyrimidine + Glycolaldehyde + Phosphate in the cytosol. 4 amino 5 hydroxymethyl 2 methylpyrimidine synthetase, encoded by k141_8_13.
- L-Cysteine + 1-deoxy-D-xylulose + Oxidized ferredoxin + L-Tyrosine → 4-Hydroxy-benzyl alcohol + 4-Methyl-5-(2-hydroxyethyl)-thiazole + CO2 + Reduced ferredoxin + H2O + 2 H+ + Ammonium + Pyruvate in the cytosol. Thiazole synthesis from xylulose, encoded by k141_8_17.
Subsystem: Thiamine metabolism

- 5-amino-1-(5-phospho-D-ribosyl)imidazole + H2O → 4-Amino-5-hydroxymethyl-2-methylpyrimidine + Glycolaldehyde + 0.5 O2 + Phosphate in the cytosol. 4 amino 5 hydroxymethyl 2 methylpyrimidine synthetase, encoded by k141_8_13.
- Dethiobiotin + 2 Sulfur → Biotin + Hydrogen sulfide in the cytosol. Biotin synthase (EC 2.8.1.6), encoded by k141_10_125.
Subsystem: Coenzymes and prosthetic groups

- 5-amino-1-(5-phospho-D-ribosyl)imidazole + CO2 ⇌ 5-amino-1-(5-phospho-D-ribosyl)imidazole-4-carboxylate + H+ in the cytosol. Phosphoribosylaminoimidazole carboxylase (EC 4.1.1.21), encoded by k141_21_150 or (k141_21_150 and k141_21_151).
Subsystem: IMP Biosynthesis

- (S)-3-Methyl-2-oxopentanoate + L-Glutamate ⇌ 2-Oxoglutarate + L-Isoleucine in the cytosol. Branched-chain-amino-acid transaminase, encoded by k141_27_7.
- 2-Oxoglutarate + D-Alanine ⇌ D-Glutamate + Pyruvate in the cytosol. D-alanine transaminase (EC 2.6.1.21), encoded by k141_24_62 or k141_27_7.
Subsystem: Stickland Reaction

- 2-Demethylmenaquinone 8 + S-Adenosyl-L-methionine + H+ → S-Adenosyl-L-homocysteine + Menaquinol 8 in the cytosol. S-adenosylmethione:2-demthylmenaquinone methyltransferase (menaquinone 8), encoded by k141_27_68.
Subsystem: Ubiquinone Biosynthesis

- L-Carnosine + H2O → Beta-Alanine + L-Histidine in the cytosol. Nalpha-(beta-alanyl)-L-histidine hydrolase IR, encoded by k141_18_23.
- Beta-Alanine + Pyruvate ⇌ L-Alanine + Malonate semialdehyde in the cytosol. B alanine pyruvate aminotransferase (EC 2.6.1.18), encoded by k141_10_126.
Subsystem: beta-Alanine metabolism

- ATP + H+ + Pantetheine 4'-phosphate → Dephospho-CoA + Diphosphate in the cytosol. ATP:pantetheine-4'-phosphate adenylyltransferase (EC 2.7.7.3), encoded by k141_39_273.
Subsystem: Cofactor and Prosthetic Group Biosynthesis, Pantothenate and CoA Biosynthesis

- L-Arginine + H2O → Ornithine + Urea in the cytosol. Arginase (EC 3.5.3.1), encoded by k141_32_232.
Subsystem: Urea cycle/amino group metabolism

- L-Arginine [extracellular space] + Ornithine [cytosol] ⇌ L-Arginine [cytosol] + Ornithine [extracellular space]. Arginine/ornithine antiporter, encoded by k141_16_9 or k141_9_22.
Subsystem: ARG transport

- L-2,4-Diaminobutanoate + 2-Oxoglutarate + H+ ⇌ L-Aspartate 4-semialdehyde + L-Glutamate in the cytosol. DABA aminotransferase, encoded by k141_32_349.
- L-Aspartate 4-semialdehyde + H2O + NADP+ → L-Aspartate + 2 H+ + NADPH in the cytosol. L aspartate semialdehyde dehydrogenase  NADP, encoded by k141_34_59.
Subsystem: Alternate Carbon and Nitrogen source, Ectoine Metabolism

- 2 Hydrogen peroxide → 2 H2O + O2 in the cytosol. Catalase (EC 1.11.1.21, 1.11.1.6), encoded by k141_20_180 or k141_24_32 or k141_9_159.
- 2 H+ + 2 Superoxide anion → Hydrogen peroxide + O2 in the cytosol. Superoxide dismutase (EC 1.15.1.1), encoded by k141_24_74 or k141_9_68.
Subsystem: ROS Detoxification

- CDP-Diacylglycerol Hp specific + H2O → CMP + 2 H+ + Phosphatidic acid Hp specific in the cytosol. CDAPPA HP (EC 3.6.1.26), encoded by k141_24_64.
- CTP + H+ + Phosphatidic acid Hp specific ⇌ CDP-Diacylglycerol Hp specific + Diphosphate in the cytosol. DASYN HP (EC 2.7.7.41), encoded by k141_32_27.
Subsystem: Glycerolipid Synthesis

- Choline + NAD+ → Betaine aldehyde + H+ + NADH in the cytosol. Choline dehydrogenase (EC 1.1.1.1), encoded by k141_20_198 or k141_21_107 or k141_39_232.
- H+ + Ammonium hydroxide ⇌ H2O + Ammonium in the cytosol. NH4OH dissociation, no gene assigned.
Subsystem: Other Amino Acid Metabolism

- Choline + FAD → Betaine aldehyde + FADH2 in the cytosol. Choline dehydrogenase  FAD dependent (EC 1.1.99.1), encoded by k141_24_85.
Subsystem: Other function

- Carbon monoxide + 2 Oxidized ferredoxin + H2O ⇌ CO2 + 2 Reduced ferredoxin + 2 H+ in the cytosol. MNXR26399, encoded by k141_16_191.
Subsystem: Carbon metabolism

- Hydrogen cyanide + Thiosulfate → H+ + Sulfite + Thiocyanate in the cytosol. Cyanide sulfurtransferase (EC 2.8.1.1), encoded by k141_12_63 or k141_34_66 or k141_39_78 or k141_9_181.
- Mercaptopyruvate + Sulfite → Pyruvate + Thiosulfate in the cytosol. 3-Mercaptopyruvate:Cyanide Sulfurtransferase, encoded by k141_9_181.
Subsystem: Sulfite metabolism

- (S)-Dihydroorotate + Menaquinone 6 → Menaquinol 6 + Orotate in the cytosol. DHORD3 (EC 1.3.3.1), encoded by k141_36_41.
Subsystem: UTP/CTP de novo Synthesis

- 2,5-diketo-D-gluconate + H+ + NADPH → 2-Dehydro-D-gluconate + NADP+ in the cytosol. 2 5 diketo D gluconate reductase, encoded by k141_18_1.
Subsystem: Alternate Carbon, Ascorbate and Aldarate Metabolism

- 2,3-diketo-5-methylthio-1-phosphopentane + H2O → 1,2-Dihydroxy-5-(methylthio)pent-1-en-3-one + Phosphate in the cytosol. Enolase-phosphatase E1 (EC 3.1.3.77), no gene assigned.
Subsystem: Methionine Salvage

- Formate + NAD+ → CO2 + NADH in the cytosol. Formate dehydrogenase (EC 1.2.1.2), encoded by k141_16_388 or k141_20_79 or k141_21_106 or k141_21_237 or k141_24_103 or k141_9_217 or (k141_24_105 and k141_24_106 and k141_24_107 and k141_24_111).
Subsystem: Methane metabolism

- 2 Reduced ferredoxin + H+ + NADP+ ⇌ 2 Oxidized ferredoxin + NADPH in the cytosol. Ferredoxin---NADP+ reductase (EC 1.18.1.2), encoded by k141_21_6 or (k141_21_6 and k141_36_43).
Subsystem: Photosynthesis

- Farnesyl diphosphate + Isopentenyl diphosphate → Geranylgeranyl diphosphate + Diphosphate in the cytosol. Farnesyltranstransferase (EC 2.5.1.29), encoded by k141_21_241 or k141_32_28 or k141_32_446.
Subsystem: Cholesterol metabolism

- D-Glucarate [extracellular space] + H+ [extracellular space] → D-Glucarate [cytosol] + H+ [cytosol]. D-glucarate transport via proton symport, reversible, encoded by k141_16_324.
Subsystem: Putative Transporters

- Beta-1,3/1,4-glucan (Barley, n=4, Glc beta1->3,4 Glc) + 3 H2O → 4 D-Glucose in the cytosol. Glucan hydrolysis by beta-1,4- and beta-1,3 glucosidase, encoded by k141_12_441.
- Beta-1,3/1,4-glucan (Barley, n=6, Glc beta1->3,4 Glc) + 5 H2O → 6 D-Glucose in the cytosol. Glucan hydrolysis by beta-1,4- and beta-1,3 glucosidase, encoded by k141_12_441.
Subsystem: Glucan Metabolism

- (R)-S-Lactoylglutathione ⇌ Reduced glutathione + Methylglyoxal in the cytosol. Glyoxalase I; Ni-dependent (EC 4.4.1.5), encoded by k141_9_63.
Subsystem: Calvin cycle/Pentose phosphate pathway

- H+ + NADPH ⇌ Hydrogen + NADP+ in the cytosol. Bidirectional [NiFe] Hydrogenase (EC 1.12.1.3, 1.12.1.5), encoded by k141_12_293.
Subsystem: Hydrogen production

- (3S)-3-Hydroxyadipyl-CoA → Hydrogen + 3-Oxoadipyl-CoA in the cytosol. 3-hydroxyadipyl-CoA dehydrogenase, encoded by k141_10_144.
Subsystem: Phenylacetyl-CoA pathway

- All trans Hexaprenyl diphosphate + Isopentenyl diphosphate → All-trans-Heptaprenyl diphosphate + Diphosphate in the cytosol. Trans-hexaprenyltranstransferase (EC 2.5.1.-), encoded by k141_32_446.
Subsystem: Teichoic acid biosynthesis

- 2-Hydroxyhepta-2-4-dienedioate ⇌ 2-Oxohept-3-ene-1,7-dioate in the cytosol. 2-hydroxyhepta-2,4-diene-1,7-dioate isomerase, encoded by k141_20_270.
- 2-Oxohept-3-ene-1,7-dioate + H2O → 2,4-Dihydroxyhept-2-enedioate in the cytosol. 2-oxo-hept-3-ene-1,7-dioate hydratase (EC 4.2.1.-), no gene assigned.
Subsystem: Tyrosine metabolism

- Isocitrate + NAD+ ⇌ 2-Oxoglutarate + CO2 + NADH in the cytosol. Isocitrate dehydrogenase (NAD) (EC 1.1.1.286, 1.1.1.41), encoded by k141_36_242.
Subsystem: Citrate cycle (TCA cycle)

- H+ [extracellular space] + Isocitrate [extracellular space] → H+ [cytosol] + Isocitrate [cytosol]. Isocitrate transport inout via proton symport, encoded by k141_39_70.
Subsystem: ICIT transport

- Acetyl-CoA + 20 H+ + 7 Malonyl CoA + 14 NADPH → 7 CO2 + 8 CoA + 6 H2O + Hexadecanoate (n-C16:0) + 14 NADP+ in the cytosol. B-ketoacyl synthetase (palmitate, n-C16:0) (EC 2.3.1.41, 2.3.1.85), encoded by (k141_36_196 and k141_36_200) or (k141_20_145 and k141_36_197 and k141_36_198 and k141_36_200) or (k141_32_22 and k141_36_196 and k141_36_197 and k141_36_198 and k141_36_200 and k141_39_168).
Subsystem: Fatty acid elongation

- H2O + Laminaribiose → 2 D-Glucose in the cytosol. Laminaribiase, encoded by k141_12_441.
Subsystem: Laminarine Metabolism

- 2-C-methyl-D-erythritol 4-phosphate + CTP + H+ → 4-(cytidine 5'-diphospho)-2-C-methyl-D-erythritol + Diphosphate in the cytosol. 2-C-methyl-D-erythritol 4-phosphate cytidylyltransferase, encoded by k141_16_361.
Subsystem: Cofactor and Prosthetic Group Biosynthesis, Terpenoid backbone biosynthesis

- L-Methionine ⇌ D-Methionine in the cytosol. METRR, encoded by k141_16_10.
Subsystem: Cysteine and methionine metabolism

- D-Glucose 6-phosphate → 1D-myo-Inositol 1-phosphate in the cytosol. Myo Inositol 1 phosphate synthase (EC 5.5.1.4), encoded by k141_10_27.
Subsystem: Inositol phosphate metabolism

- CoA + Malonate semialdehyde + NAD+ → Acetyl-CoA + CO2 + NADH in the cytosol. Methylmalonate-semialdehyde dehydrogenase (malonic semialdehyde) (EC 1.2.1.18, 1.2.1.27), encoded by k141_12_128.
Subsystem: Inositol Metabolism

- 2 H+ + 5,10-Methylenetetrahydrofolate + NADPH → 5-Methyltetrahydrofolate + NADP+ in the cytosol. 5, 10 methylenetetrahydrofolate reductase NADPH (EC 1.5.1.20), encoded by k141_23_282 or k141_24_33.
Subsystem: Cofactor biosynthesis: Folate biosynthesis

- Reduced ferredoxin + 2 H+ + Nitrate → Oxidized ferredoxin + H2O + Nitrite in the cytosol. NAR_syn_2, encoded by k141_10_2.
- Nitrate + Reduced thioredoxin → H2O + Nitrite + Oxidized thioredoxin in the cytosol. NTRARz, encoded by k141_21_260.
Subsystem: Nitrite metabolism

- H+ + Ammonia ⇌ Ammonium in the cytosol. Ammomnium proton dissociation, spontaneous (no gene).
Subsystem: Other

- Nitrate [extracellular space] ⇌ Nitrate [cytosol]. Nitrate transport, extracellular, encoded by k141_12_327.
Subsystem: NO3 transport

- ATP + H2O → ADP + H+ + Phosphate in the cytosol. Nucleoside-triphosphatase (ATP) (EC 3.6.1.15, 3.6.1.3, 3.6.1.5, 3.6.1.8, 3.6.3.1, 3.6.3.10, 3.6.3.11, 3.6.3.12, 3.6.3.14, 3.6.3.15, 3.6.3.16, 3.6.3.17, 3.6.3.18, 3.6.3.19, 3.6.3.2, 3.6.3.20, 3.6.3.21, 3.6.3.22, 3.6.3.23, 3.6.3.24, 3.6.3.25, 3.6.3.26, 3.6.3.27, 3.6.3.28, 3.6.3.29, 3.6.3.3, 3.6.3.30, 3.6.3.31, 3.6.3.32, 3.6.3.33, 3.6.3.34, 3.6.3.35, 3.6.3.36, 3.6.3.37, 3.6.3.38, 3.6.3.39, 3.6.3.4, 3.6.3.40, 3.6.3.41, 3.6.3.42, 3.6.3.43, 3.6.3.44, 3.6.3.46, 3.6.3.47, 3.6.3.48, 3.6.3.49, 3.6.3.5, 3.6.3.50, 3.6.3.51, 3.6.3.52, 3.6.3.53, 3.6.3.54, 3.6.3.6, 3.6.3.7, 3.6.3.8, 3.6.3.9, 3.6.4.1, 3.6.4.10, 3.6.4.11, 3.6.4.12, 3.6.4.13, 3.6.4.2, 3.6.4.3, 3.6.4.4, 3.6.4.5, 3.6.4.6, 3.6.4.7, 3.6.4.8, 3.6.4.9), encoded by k141_23_77 or k141_32_190.
- ATP + H2O → ADP + H+ + Phosphate in the cytosol. ATP maintenance requirement (EC 3.6.1.15, 3.6.1.3, 3.6.1.5), no gene assigned.
Subsystem: Biomass and maintenance functions

- Ornithine → D-Ornithine in the cytosol. ORNR, encoded by k141_16_10.
Subsystem: D-Arginine and D-ornithine metabolism

- Dihydrosirohydrochlorin + NADP+ → H+ + NADPH + Sirohydrochlorin in the cytosol. PC2DHG, encoded by k141_39_31.
Subsystem: Porphyrin and chlorophyll metabolism

- H+ + Lipoamide + Pyruvate → S-Acetyldihydrolipoamide + CO2 in the cytosol. Pyruvate dehydrogenase (lipoamide) (EC 1.2.4.1), encoded by k141_32_85 or (k141_10_196 and k141_32_85).
- S-Acetyldihydrolipoamide + CoA ⇌ Acetyl-CoA + Dihydrolipoamide in the cytosol. Pyruvate dehydrogenase (dihydrolipoamide) reversible (EC 2.3.1.12, 2.3.1.168), encoded by k141_10_196 or k141_32_84.
Subsystem: Gluconeogenesis

- H2O + O2 + Phenethylamine → Hydrogen peroxide + Ammonium + Phenylacetaldehyde in the cytosol. Phenethylamine oxidase (EC 1.4.3.21, 1.4.3.22, 1.4.3.4, 1.4.3.6), no gene assigned.
- FAD + H2O + D-phenylalanine + 2 H+ → FADH2 + Ammonium + Phenylpyruvate in the cytosol. D Amino acid dehydrogenase  phe D, encoded by k141_20_264.
Subsystem: Phenylalanine metabolism

- H2O + Phenethylamine + Pyrroloquinoline-quinone → Ammonium + Phenylacetaldehyde + Reduced pyrroloquinoline-quinone in the periplasm. Phenethylamine pqq  oxidoreductase  deaminating, no gene assigned.
- H+ + Phenylpyruvate → CO2 + Phenylacetaldehyde in the cytosol. Phenylpyruvate decarboxylase (EC 4.1.1.-, 4.1.1.43), encoded by k141_12_188.
Subsystem: Aromatic Compounds Degradation, Phenylacetyl CoA Catabolom

- Bicarbonate + Phosphoenolpyruvate → Oxaloacetate + Phosphate in the cytosol. Phosphoenolpyruvate carboxylase, encoded by k141_24_20.
Subsystem: Pyruvate metabolism/TCA Reactions

- L 1 Pyrroline 3 hydroxy 5 carboxylate + H2O + H+ ⇌ L 4 Hydroxyglutamate semialdehyde in the cytosol. PHCHGS, no gene assigned.
Subsystem: Glyoxylate Biosynthesis

- O2 + L-Phenylalanine + Tetrahydromonapterin → Dihydromonapterin + H2O + L-Tyrosine in the cytosol. L Phenylalanine tetrahydrobiopterinoxygen oxidoreductase  Tetrahydromonapterin, no gene assigned.
Subsystem: Aromatic Compounds Degradation, Homogentisate pathway

- H2O + NAD+ + Phosphonate ⇌ 3 H+ + NADH + Phosphate in the cytosol. PHNO, encoded by k141_23_183 or k141_23_184.
Subsystem: Phosphonate and phosphate metabolism

- D-4'-Phosphopantothenate + ATP + L-Cysteine → N-((R)-4-Phosphopantothenoyl)-L-cysteine + AMP + H+ + Diphosphate in the cytosol. 4'-Phosphopantothenate:L-cysteine ligase (EC 6.3.2.5), encoded by k141_39_278.
Subsystem: CoA Biosynthesis

- 2-Oxoglutarate + O2 + L-Proline → Trans 4 Hydroxy L proline + CO2 + Succinate in the cytosol. Prolyl 4-hydroxylase (EC 1.14.11.2), no gene assigned.
Subsystem: Amino acid metabolism: Proline and Arginine metabolism

- Alpha-D-Ribose 5-phosphate + Uracil → H2O + Pseudouridine 5 phosphate in the cytosol. Pseudouridylate synthase, encoded by k141_34_4 or k141_36_191.
Subsystem: Translation

- O2 + Pyridoxine → Hydrogen peroxide + Pyridoxal in the cytosol. Pyridoxine oxidase (EC 1.1.3.12, 1.4.3.5), encoded by k141_21_107.
- H+ + NADPH + Pyridoxal → NADP+ + Pyridoxine in the cytosol. Pyridoxine:NADP+ 4-oxidoreductase (EC 1.1.1.65), encoded by k141_21_243 or k141_32_278.
Subsystem: Vitamin B6 metabolism

- H2O + Raffinose → D-Fructose + Melibiose in the cytosol. Raffinose hydrolyzing enzyme (EC 3.2.1.26), no gene assigned.
Subsystem: Raffinose Metabolism

- ATP + D-Ribulose → ADP + H+ + D-Ribulose 5-phosphate in the cytosol. D-ribulokinase (D-ribulose) (EC 2.7.1.16, 2.7.1.47), encoded by k141_12_43.
Subsystem: Pentose and glucuronate interconversions

- 2 H+ + 2 Superoxide anion → Hydrogen peroxide + O2 in the periplasm. Superoxide dismutase (EC 1.15.1.1), encoded by k141_9_59.
Subsystem: superoxide radicals degradation

- Fumarate [extracellular space] + Succinate [cytosol] ⇌ Fumarate [cytosol] + Succinate [extracellular space]. Succinate:fumarate antiporter, encoded by k141_23_101.
Subsystem: FUM transport

- 6 Reduced ferredoxin + 8 H+ + Sulfite → 6 Oxidized ferredoxin + 3 H2O + Hydrogen sulfide in the cytosol. Ferredoxin-sulfite reductase (EC 1.8.7.1), encoded by k141_16_353.
Subsystem: Sulfur Cysteine and methionine metabolism

- H2O + UDP-N-acetyl-D-glucosamine ⇌ N-Acetyl-D-mannosamine + H+ + UDP in the cytosol. UDP-N-acetyl-D-glucosamine 2-epimerase (Hydrolysis) (EC 3.2.1.183, 5.1.3.14, 5.1.3.7), encoded by k141_27_29 or k141_27_31.
- UDP-N-acetyl-D-glucosamine ⇌ UDP-N-acetyl-D-galactosamine in the cytosol. UDP-N-acetylglucosamine 4-epimerase (EC 5.1.3.2, 5.1.3.7), encoded by k141_12_500 or k141_12_508 or k141_27_31.
Subsystem: Aminosugar metabolism

- H+ + NADH + UDP-N-acetyl-3-O-(1-carboxyvinyl)-D-glucosamine → NAD+ + UDP-N-acetylmuramate in the cytosol. UAGHD, encoded by k141_35_1.
Subsystem: Amino sugar and nucleotide sugar metabolism

- H2O + 2 H+ + Urea → CO2 + 2 Ammonium in the cytosol. Urease (EC 3.5.1.5), encoded by k141_32_333 or (k141_32_328 and k141_32_330) or (k141_32_328 and k141_32_329 and k141_32_330) or (k141_32_328 and k141_32_330 and k141_32_333) or (k141_32_328 and k141_32_329 and k141_32_330 and k141_32_333) or (k141_32_327 and k141_32_328 and k141_32_329 and k141_32_330 and k141_32_331 and k141_32_332 and k141_32_333).
Subsystem: UREA CYCLE